Geobacter metallireducens GS-15 SEED model (ModelSEED/ProjectNotebooks): Common Pathway For Synthesis of Aromatic Compounds (DAHP synthase to chorismate)
Organism: Geobacter metallireducens
7 reactions and 12 genes.

1. Shikimate:NADP+ 5-oxidoreductase (rxn01740), EC 1.1.1.25
   NADP + Shikimate <-> NADPH + H+ + 3-Dehydroshikimate  (cytosol)
   Genes: peg.1233

2. Phosphoenolpyruvate:D-erythrose-4-phosphate (rxn01332), EC 2.5.1.54
   H2O + Phosphoenolpyruvate + D-Erythrose4-phosphate -> Phosphate + H+ + DAHP  (cytosol)
   Genes: (peg.1568 and peg.1569) or (peg.2816) or (peg.358) or (peg.88) or (peg.937)

3. 2-Dehydro-3-deoxy-D-arabino-heptonate 7-phosphate phosphate-lyase (rxn02212), EC 4.2.3.4
   DAHP -> Phosphate + H+ + 5-Dehydroquinate  (cytosol)
   Genes: peg.1053

4. 3-Dehydroquinate hydro-lyase (rxn02213), EC 4.2.1.10
   5-Dehydroquinate -> H2O + 3-Dehydroshikimate  (cytosol)
   Genes: peg.1056

5. ATP:shikimate 3-phosphotransferase (rxn01739), EC 2.7.1.71
   ATP + Shikimate <-> ADP + 3-phosphoshikimate  (cytosol)
   Genes: peg.1052

6. Phosphoenolpyruvate:3-phosphoshikimate (rxn02476), EC 2.5.1.19
   Phosphoenolpyruvate + 3-phosphoshikimate <-> Phosphate + H+ + 5-O--1-Carboxyvinyl-3-phosphoshikimate  (cytosol)
   Genes: peg.939

7. 5-O-(1-Carboxyvinyl)-3-phosphoshikimate phosphate-lyase (rxn01255), EC 4.2.3.5
   5-O--1-Carboxyvinyl-3-phosphoshikimate -> Phosphate + H+ + Chorismate  (cytosol)
   Genes: peg.1051